Flavonoid, isoflavonoid, and polyphenol metabolism in Streptococcus agalactiae MRI Z1 214
Subsystem of AGORA2 Streptococcus agalactiae MRI Z1 214, a genome-scale metabolic model of Streptococcus agalactiae MRI Z1 214, version 2.01. It holds 16 reactions and 11 genes.

reaction | equation | compartment | EC | gene rule | PMID
S-Adenosyl-L-methionine:zymosterol C-methyltransferase | S-Adenosyl-L-methionine + zymosterol <-> S-Adenosyl-L-homocysteine + Fecosterol + proton | cytosol | - | SAG0162_RS14015 or QOR44_RS06450 | -
S-Adenosyl-L-methionine: Cycloartenol Methyltransferase | S-Adenosyl-L-methionine + Cycloartenol <-> 24-Methylenecycloartanol + S-Adenosyl-L-homocysteine + proton | cytosol | - | SAG0162_RS14015 or QOR44_RS06450 | -
S-Adenosyl-L-methionine:5,7,4-trihydroxyflavone 4-O-methyltransferase | S-Adenosyl-L-methionine + Apigenin <-> Acacetin + S-Adenosyl-L-homocysteine + proton | cytosol | - | QOR44_RS08515 or SAG0162_RS17700 | -
hydroxycinnamoyl-CoA:anthocyanidin 3,5-diglucoside 5-O-glucoside-6-O-hydroxycinnamoyltransferase | Caffeoyl-CoA + Pelargonidin 3,5-di-beta-D-glucoside <-> Coenzyme A + proton + Pelargonidin 3-glucoside 5-caffeoylglucoside | cytosol | - | SAG0162_RS20435 | -
hydroxycinnamoyl-CoA:anthocyanidin 3,5-diglucoside 5-O-glucoside-6-O-hydroxycinnamoyltransferase | Caffeoyl-CoA + Delphinidin 3,5-diglucoside <-> Coenzyme A + Delphinidin 3-glucoside 5-caffoyl-glucoside + proton | cytosol | - | SAG0162_RS20435 | -
hydroxycinnamoyl-CoA:anthocyanidin 3,5-diglucoside 5-O-glucoside-6-O-hydroxycinnamoyltransferase | 4-coumaroyl-CoA(4-) + Pelargonidin 3,5-di-beta-D-glucoside <-> Pelargonidin 3-O-beta-D-glucoside 5-O-(6-coumaroyl-beta-D-glucoside) + Coenzyme A | cytosol | - | SAG0162_RS20435 | -
hydroxycinnamoyl-CoA:anthocyanidin 3,5-diglucoside 5-O-glucoside-6-O-hydroxycinnamoyltransferase | 4-coumaroyl-CoA(4-) + Delphinidin 3,5-diglucoside <-> Delphinidin 3-O-beta-D-glucoside 5-O-(6-coumaroyl-beta-D-glucoside) + Coenzyme A | cytosol | - | SAG0162_RS20435 | -
hydroxycinnamoyl-CoA:anthocyanidin 3,5-diglucoside 5-O-glucoside-6-O-hydroxycinnamoyltransferase | Caffeoyl-CoA + Cyanin <-> Cyanidin 3-glucoside 5-caffeoylglucoside + Coenzyme A + proton | cytosol | - | SAG0162_RS20435 | -
hydroxycinnamoyl-CoA:anthocyanidin 3,5-diglucoside 5-O-glucoside-6-O-hydroxycinnamoyltransferase | 4-coumaroyl-CoA(4-) + Cyanin <-> Cyanidin 3-O-beta-D-glucoside 5-O-(6-coumaroyl-beta-D-glucoside) + Coenzyme A | cytosol | - | SAG0162_RS20435 | -
(R)-mandelate:NAD+ 2-oxidoreductase | Nicotinamide adenine dinucleotide + (R)-Mandelate <-> Benzoylformate + proton + Nicotinamide adenine dinucleotide - reduced | cytosol | - | WP_000542446.1 or SAG0162_RS21155 | -
(R)-(+)-Citronellal:NAD+ Oxidoreductase | Water + Nicotinamide adenine dinucleotide + (R)-(+)-Citronellal <-> Citronellate + 2 proton + Nicotinamide adenine dinucleotide - reduced | cytosol | - | SAG0162_RS21155 or WP_000542446.1 | -
(S)-(-)-Citronellal:NAD+ Oxidoreductase | Water + Nicotinamide adenine dinucleotide + (S)-3,7-Dimethyloct-6-enal <-> Citronellate + 2 proton + Nicotinamide adenine dinucleotide - reduced | cytosol | - | WP_000542446.1 or SAG0162_RS21155 | -
thiomorpholine-3-carboxylate:NADP+ 5,6-oxidoreductase | Nicotinamide adenine dinucleotide phosphate + Thiomorpholine 3-carboxylate <-> 3,4-Dehydrothiomorpholine-3-carboxylate + proton + Nicotinamide adenine dinucleotide phosphate - reduced | cytosol | - | WP_000673633.1 | -
thiomorpholine-3-carboxylate:NAD+ 5,6-oxidoreductase | Nicotinamide adenine dinucleotide + Thiomorpholine 3-carboxylate <-> 3,4-Dehydrothiomorpholine-3-carboxylate + proton + Nicotinamide adenine dinucleotide - reduced | cytosol | - | WP_000673633.1 | -
violaxanthin-neoxanthin isomerase (epoxide-opening) | Violaxanthin <-> Neoxanthin | cytosol | - | SAG0162_RS21975 or WP_000049272.1 or WP_000675284.1 | -
violaxanthin-neoxanthin isomerase (epoxide-opening) | 9-cis-Neoxanthin <-> 9-cis-Violaxanthin | cytosol | - | SAG0162_RS21975 or WP_000049272.1 or WP_000675284.1 | -

Genes: SAG0162_RS14015, QOR44_RS06450, SAG0162_RS20435, WP_000542446.1, SAG0162_RS21155, QOR44_RS08515, SAG0162_RS17700, WP_000673633.1, SAG0162_RS21975, WP_000049272.1, WP_000675284.1